761_or_mb1_mdr_rdr_dp_mb2_lib_bz_fix (JorgeAEP/JorgeEspejel_MasterThesis): penicillin breakdown
Organism: an organism or community that the file does not name
3 reactions and 1 gene.
The model file names no subsystems; reactions are grouped by the subsystem or pathway that their identifiers have in BiGG, VMH, KEGG or MetaCyc, so a group may be only a fragment of its pathway.

1. 6 aminopenicillanic acid transport via outer membrane porin
   6 Aminopenicillanic acid [extracellular space] ⇌ 6 Aminopenicillanic acid [periplasm]
   MetaNetX MNXR95094

2. Penicillin Amidase, EC 3.5.1.11
   H2O + Penicillin G ⇌ H+ + 6 Aminopenicillanic acid + Phenylacetic acid  (periplasm)
   Genes: CMKDEE_00390
   KEGG R04103; MetaNetX MNXR102481

3. Penicillin transport via outer membrane porin
   Penicillin G [extracellular space] ⇌ Penicillin G [periplasm]
   MetaNetX MNXR102484